consensus_com (YunliEricHsieh/IMIC): Reactions with no subsystem (part 64 of 162)
Organism: an organism or community that the file does not name
46886 reactions and 11786 genes.

16669. MNXR135986_c2
   MNXM737787 + MNXM736330 → 2 MNXM1 + MNXM1103302 + MNXM92581  (cytosol_2)
   Genes: HLX44_RS18645

16670. MNXR135988_c2
   MNXM737787 + MNXM736318 → 2 MNXM1 + MNXM1103302 + MNXM92576  (cytosol_2)
   Genes: HLX44_RS18645

16671. MNXR136226_c2
   MNXM737787 + MNXM8378 → 2 MNXM1 + MNXM1103302 + MNXM11361  (cytosol_2)
   Genes: HLX44_RS18645

16672. MNXR136223_c2
   MNXM737787 + MNXM8377 → 2 MNXM1 + MNXM1103302 + MNXM11359  (cytosol_2)
   Genes: HLX44_RS18645

16673. MNXR146162_c2
   MNXM737787 + MNXM736454 → 2 MNXM1 + MNXM1103302 + MNXM740002  (cytosol_2)
   Genes: HLX44_RS18645

16674. MNXR135985_c2
   MNXM737787 + MNXM4507 → 2 MNXM1 + MNXM1103302 + MNXM92575  (cytosol_2)
   Genes: HLX44_RS18645

16675. MNXR136225_c2
   MNXM737787 + MNXM8381 → 2 MNXM1 + MNXM1103302 + MNXM11397  (cytosol_2)
   Genes: HLX44_RS18645

16676. MNXR136222_c2
   MNXM737787 + MNXM8379 → 2 MNXM1 + MNXM1103302 + MNXM11393  (cytosol_2)
   Genes: HLX44_RS18645

16677. MNXR135989_c2
   MNXM737787 + MNXM736321 → 2 MNXM1 + MNXM1103302 + MNXM92578  (cytosol_2)
   Genes: HLX44_RS18645

16678. MNXR135987_c2
   MNXM737787 + MNXM736327 → 2 MNXM1 + MNXM1103302 + MNXM92580  (cytosol_2)
   Genes: HLX44_RS18645

16679. MNXR146160_c2
   MNXM737787 + MNXM734067 → 2 MNXM1 + MNXM1103302 + MNXM734049  (cytosol_2)
   Genes: HLX44_RS18645

16680. MNXR96986_c2_r
   H2O + MNXM738068 → MNXM1 + MNXM737787 + MNXM124865  (cytosol_2)
   Genes: HLX44_RS10330

16681. MNXR146618_c2
   MNXM3 + MNXM76 + MNXM90668 → MNXM1 + MNXM11 + MNXM728294 + MNXM741216  (cytosol_2)
   Genes: HLX44_RS08465

16682. MNXR108919_c2_r
   MNXM282 + MNXM738432 → H2O + MNXM9132  (cytosol_2)

16683. MNXR108919_c2
   H2O + MNXM9132 → MNXM282 + MNXM738432  (cytosol_2)

16684. MNXR192429_c2
   MNXM735438 + MNXM1107623 + MNXM282 → H2O + MNXM1 + MNXM726339 + MNXM2212 + MNXM1105928  (cytosol_2)
   Genes: HLX44_RS11580

16685. MNXR192639_c2
   MNXM3 + MNXM1105928 → MNXM11 + MNXM1105937  (cytosol_2)
   Genes: HLX44_RS07390

16686. MNXR104649_c2
   H2O + MNXM735438 + MNXM726339 → MNXM1 + MNXM732620 + MNXM58  (cytosol_2)
   Genes: HLX44_RS06860

16687. MNXR100030_c2
   H2O + MNXM37 → MNXM729302 + MNXM741173  (cytosol_2)
   Genes: HLX44_RS17040 or HLX44_RS19365

16688. MNXR188249_c2
   MNXM37 + MNXM1408 → MNXM1 + MNXM741173 + MNXM1103365 + MNXM1422  (cytosol_2)
   Genes: HLX44_RS09360

16689. MNXR100813_c2
   MNXM1422 → H2O + MNXM1456  (cytosol_2)
   Genes: HLX44_RS09375

16690. MNXR190938_c2
   H2O + MNXM3 + MNXM37 + MNXM1103300 → MNXM1 + MNXM11 + MNXM728294 + MNXM8 + MNXM741173  (cytosol_2)
   Genes: HLX44_RS10220

16691. MNXR109412_c2
   H2O + MNXM8 + MNXM2992 → 2 MNXM1 + MNXM10 + MNXM1103496  (cytosol_2)
   Genes: HLX44_RS00445 or HLX44_RS05085 or HLX44_RS04540 or HLX44_RS14085 or HLX44_RS14805 or HLX44_RS16870 or HLX44_RS19465 or HLX44_RS21550 or HLX44_RS22855

16692. MNXR109761_c2
   MNXM8 + MNXM759 → MNXM1 + MNXM10 + MNXM1979  (cytosol_2)
   Genes: HLX44_RS08660

16693. MNXR105208_c2
   H2O + MNXM8 + MNXM754 → 2 MNXM1 + MNXM10 + MNXM982  (cytosol_2)
   Genes: HLX44_RS14085 or HLX44_RS16870

16694. MNXR110812_c2
   MNXM8 + MNXM5666 → 2 MNXM1 + MNXM10 + MNXM3108  (cytosol_2)
   Genes: HLX44_RS00445 or HLX44_RS05085 or HLX44_RS04540 or HLX44_RS14085 or HLX44_RS16870 or HLX44_RS19465 or HLX44_RS21550 or HLX44_RS22855

16695. MNXR142626_c2
   H2O + MNXM8 + MNXM1105983 → 4 MNXM1 + MNXM10 + 2 MNXM39 + MNXM1104391  (cytosol_2)
   Genes: HLX44_RS11560

16696. MNXR188212_c2
   MNXM8 + MNXM1103315 → MNXM1 + MNXM10 + MNXM1104572  (cytosol_2)
   Genes: HLX44_RS06395 or HLX44_RS13930

16697. MNXR113436_c2
   MNXM8 + MNXM741109 → MNXM10 + MNXM13 + MNXM404  (cytosol_2)
   Genes: HLX44_RS09510 or HLX44_RS15150

16698. MNXR109874_c2
   MNXM8 + MNXM759 → MNXM10 + MNXM13 + MNXM1213  (cytosol_2)
   Genes: HLX44_RS08660

16699. MNXR114634_c2
   MNXM8 + MNXM733230 → MNXM1 + MNXM10 + MNXM20  (cytosol_2)
   Genes: HLX44_RS01435

16700. MNXR152688_c2
   H2O + MNXM8 + MNXM1107920 → 2 MNXM1 + MNXM10 + MNXM727084  (cytosol_2)
   Genes: HLX44_RS14085

16701. MNXR152949_c2
   H2O + MNXM8 + MNXM1745 → 2 MNXM1 + MNXM10 + MNXM728089  (cytosol_2)
   Genes: HLX44_RS16870 and HLX44_RS00445

16702. MNXR95709_c2_r
   MNXM8 + MNXM89612 → MNXM1 + MNXM10 + MNXM435  (cytosol_2)
   Genes: HLX44_RS10715 or HLX44_RS15390 or HLX44_RS17875 or HLX44_RS22855

16703. MNXR188200_c2_r
   MNXM8 + MNXM1104721 → MNXM1 + MNXM10 + MNXM1104699  (cytosol_2)
   Genes: HLX44_RS06395

16704. MNXR145162_c2_r
   MNXM8 + MNXM1104724 → MNXM1 + MNXM10 + MNXM1093448  (cytosol_2)
   Genes: HLX44_RS06395

16705. MNXR100745_c2_r
   MNXM8 + MNXM147789 → MNXM1 + MNXM10 + MNXM147794  (cytosol_2)

16706. MNXR135779_c2_r
   MNXM8 + MNXM1469 → MNXM1 + MNXM10 + MNXM5960  (cytosol_2)
   Genes: HLX44_RS03590

16707. MNXR135787_c2_r
   MNXM8 + MNXM728703 → MNXM1 + MNXM10 + MNXM5958  (cytosol_2)
   Genes: HLX44_RS03590

16708. MNXR145013_c2_r
   MNXM8 + MNXM728793 → MNXM1 + MNXM10 + MNXM172  (cytosol_2)
   Genes: HLX44_RS00445 or HLX44_RS05085 or HLX44_RS14085 or HLX44_RS16870 or HLX44_RS19465 or HLX44_RS21550 or HLX44_RS22855

16709. MNXR135785_c2_r
   MNXM8 + MNXM162484 → MNXM1 + MNXM10 + MNXM728720  (cytosol_2)
   Genes: HLX44_RS03590

16710. MNXR145063_c2
   MNXM3 + MNXM37 + MNXM71 → MNXM1 + MNXM11 + MNXM728294 + MNXM741207  (cytosol_2)

16711. MNXR95107_c2
   H2O + MNXM3 + MNXM37 + MNXM6955 → 3 MNXM1 + MNXM11 + MNXM728294 + MNXM741173 + MNXM5574  (cytosol_2)
   Genes: HLX44_RS13535

16712. MNXR104383_c2
   MNXM820 + MNXM652 → MNXM1 + MNXM25 + MNXM738804  (cytosol_2)
   Genes: HLX44_RS03490

16713. MNXR152926_c2
   MNXM652 + MNXM739517 → MNXM1 + MNXM26 + MNXM738804  (cytosol_2)
   Genes: HLX44_RS10335

16714. MNXR153042_c2
   MNXM3 + MNXM1108206 + MNXM90752 → MNXM1 + MNXM11 + MNXM728294 + MNXM730168  (cytosol_2)
   Genes: HLX44_RS10185

16715. MNXR146101_c2_r
   MNXM732594 → MNXM1108138  (cytosol_2)
   Genes: HLX44_RS01680

16716. MNXR191976_c2_r
   MNXM1107898 → MNXM1105856  (cytosol_2)
   Genes: HLX44_RS18530

16717. MNXR145972_c2_r
   MNXM1107898 → MNXM1105855  (cytosol_2)
   Genes: HLX44_RS18530

16718. MNXR191997_c2
   MNXM3 + MNXM729972 → MNXM1 + MNXM40333 + MNXM1103415  (cytosol_2)
   Genes: HLX44_RS02740

16719. MNXR153054_c2
   H2O + MNXM3 → MNXM1 + MNXM40333 + MNXM9  (cytosol_2)
   Genes: HLX44_RS04030 or HLX44_RS12755

16720. MNXR145807_c2
   H2O + MNXM3 → MNXM1 + MNXM11 + MNXM728294  (cytosol_2)
   Genes: HLX44_RS18280

16721. MNXR138674_c2
   2 H2O + MNXM3 + MNXM722719 → MNXM1 + MNXM40333 + MNXM9 + MNXM741173  (cytosol_2)
   Genes: HLX44_RS04660 and HLX44_RS04665

16722. MNXR103050_c2
   MNXM3 + MNXM734864 → MNXM1 + MNXM40333 + MNXM735771  (cytosol_2)
   Genes: HLX44_RS01885 or HLX44_RS18210

16723. MNXR146241_c2
   MNXM3 + MNXM735691 → MNXM1 + MNXM40333 + MNXM901  (cytosol_2)
   Genes: HLX44_RS14840 or HLX44_RS15690

16724. MNXR166070_c2
   MNXM3 + MNXM731755 → MNXM1 + MNXM40333 + MNXM1104186  (cytosol_2)
   Genes: HLX44_RS05935 or HLX44_RS10690

16725. MNXR146338_c2
   MNXM3 + MNXM741334 → H2O + MNXM729076 + MNXM286  (cytosol_2)
   Genes: HLX44_RS05430 or HLX44_RS09835 or HLX44_RS15495

16726. MNXR102042_c2
   H2O + MNXM286 → MNXM1 + MNXM9 + MNXM735047  (cytosol_2)

16727. MNXR104071_c2
   MNXM3 + MNXM727502 → H2O + MNXM286 + MNXM727218  (cytosol_2)
   Genes: HLX44_RS02325 or HLX44_RS09835 or (HLX44_RS02325 and HLX44_RS09835)

16728. MNXR104886_c2
   MNXM3 + MNXM730135 → MNXM1 + MNXM728294 + MNXM256  (cytosol_2)
   Genes: HLX44_RS07845

16729. MNXR105013_c2
   MNXM3 + MNXM529 + MNXM741611 → MNXM1 + MNXM40333 + MNXM9 + MNXM1446  (cytosol_2)
   Genes: HLX44_RS17230

16730. MNXR105160_c2
   MNXM3 + MNXM234 → MNXM40333 + MNXM572  (cytosol_2)
   Genes: HLX44_RS20510

16731. MNXR96128_c2
   2 H2O + MNXM3 → 3 MNXM1 + 2 MNXM9 + MNXM728294  (cytosol_2)
   Genes: HLX44_RS08935

16732. MNXR146894_c2
   MNXM3 + MNXM735704 → MNXM40333 + MNXM729018  (cytosol_2)
   Genes: HLX44_RS01260

16733. MNXR147611_c2
   H2O + MNXM729018 → MNXM1 + MNXM9 + MNXM735704  (cytosol_2)

16734. MNXR147616_c2
   MNXM704 + MNXM729018 → MNXM1 + MNXM266 + MNXM735704  (cytosol_2)
   Genes: HLX44_RS21165

16735. MNXR102033_c2
   H2O + MNXM266 → MNXM9 + MNXM704  (cytosol_2)
   Genes: HLX44_RS11740 or HLX44_RS20545

16736. MNXR96702_c2
   MNXM3 + MNXM90 → MNXM1 + MNXM40333 + MNXM229  (cytosol_2)
   Genes: HLX44_RS08590

16737. MNXR190808_c2
   MNXM1103718 + MNXM229 → MNXM11 + MNXM1103046  (cytosol_2)
   Genes: HLX44_RS09760

16738. MNXR192357_c2
   MNXM1103046 + MNXM741340 → MNXM1 + MNXM1103302 + MNXM1105955  (cytosol_2)
   Genes: HLX44_RS09675

16739. MNXR106966_c2
   MNXM3 + MNXM742 → MNXM40333 + MNXM138  (cytosol_2)
   Genes: HLX44_RS11250

16740. MNXR151801_c2
   MNXM3 + MNXM727819 → MNXM1 + MNXM40333 + MNXM738644  (cytosol_2)
   Genes: HLX44_RS05935 or HLX44_RS10690

16741. MNXR103362_c2
   MNXM3 + MNXM419 → MNXM1 + MNXM40333 + MNXM454  (cytosol_2)
   Genes: HLX44_RS14175

16742. MNXR102440_c2
   H2O + MNXM454 → MNXM9 + MNXM419  (cytosol_2)
   Genes: HLX44_RS03880

16743. MNXR146243_c2
   MNXM3 + MNXM735686 → MNXM1 + MNXM40333 + MNXM901  (cytosol_2)
   Genes: HLX44_RS14840

16744. MNXR103357_c2
   MNXM3 + MNXM548 → MNXM1 + MNXM40333 + MNXM366  (cytosol_2)
   Genes: HLX44_RS14175

16745. MNXR151239_c2
   MNXM3 + MNXM731177 → MNXM1 + MNXM40333 + MNXM732594  (cytosol_2)
   Genes: HLX44_RS09930

16746. MNXR95885_c2
   MNXM3 + MNXM727034 → MNXM1 + MNXM40333 + MNXM373  (cytosol_2)
   Genes: HLX44_RS01885 or HLX44_RS18210

16747. MNXR145948_c2
   MNXM3 + MNXM1107945 → MNXM1 + MNXM40333 + MNXM1103932  (cytosol_2)
   Genes: HLX44_RS02195 or HLX44_RS05990 or HLX44_RS08270 or HLX44_RS11445

16748. MNXR153525_c2
   MNXM3 + MNXM1101253 → MNXM1 + MNXM40333 + MNXM731750  (cytosol_2)
   Genes: HLX44_RS05935 or HLX44_RS10690 or HLX44_RS15690

16749. MNXR190058_c2
   MNXM3 + MNXM1102163 → MNXM1 + MNXM40333 + MNXM731882  (cytosol_2)
   Genes: HLX44_RS19475

16750. MNXR95866_c2
   MNXM3 + MNXM3059 → MNXM1 + MNXM40333 + MNXM730898  (cytosol_2)
   Genes: HLX44_RS01885 or HLX44_RS18210

16751. MNXR149175_c2
   MNXM3 + MNXM741369 → MNXM332 + MNXM735498  (cytosol_2)
   Genes: HLX44_RS06230

16752. MNXR103069_c2
   H2O + MNXM332 → MNXM1 + MNXM9 + MNXM11  (cytosol_2)
   Genes: HLX44_RS09415 or HLX44_RS15875

16753. MNXR149175_c2_r
   MNXM332 + MNXM735498 → MNXM3 + MNXM741369  (cytosol_2)
   Genes: HLX44_RS06230

16754. MNXR151668_c2
   H2O + MNXM3 + MNXM90960 + MNXM726058 → 5 MNXM1 + MNXM40333 + MNXM9 + MNXM741311  (cytosol_2)
   Genes: HLX44_RS00505 and HLX44_RS13520

16755. MNXR149349_c2
   MNXM3 + MNXM734512 → MNXM40333 + MNXM6057  (cytosol_2)
   Genes: HLX44_RS21165

16756. MNXR190018_c2
   MNXM3 + MNXM729643 → MNXM1103715 + MNXM332  (cytosol_2)
   Genes: HLX44_RS06230

16757. MNXR152876_c2_r
   H2O + MNXM1103715 → MNXM877 + MNXM1107676  (cytosol_2)
   Genes: HLX44_RS06225

16758. MNXR152876_c2
   MNXM877 + MNXM1107676 → H2O + MNXM1103715  (cytosol_2)
   Genes: HLX44_RS06225

16759. MNXR190018_c2_r
   MNXM1103715 + MNXM332 → MNXM3 + MNXM729643  (cytosol_2)
   Genes: HLX44_RS06230

16760. MNXR134814_c2
   MNXM3 + MNXM60 + MNXM1105983 → MNXM1 + MNXM40333 + MNXM9 + MNXM737371  (cytosol_2)
   Genes: HLX44_RS13570

16761. MNXR95645_c2_r
   MNXM737371 → MNXM728322  (cytosol_2)
   Genes: HLX44_RS13565

16762. MNXR95645_c2
   MNXM728322 → MNXM737371  (cytosol_2)
   Genes: HLX44_RS13565

16763. MNXR148523_c2
   MNXM3 + MNXM735438 + MNXM3700 → 2 MNXM1 + MNXM11 + MNXM728294 + MNXM13 + MNXM735575 + MNXM162292  (cytosol_2)
   Genes: HLX44_RS01945 or HLX44_RS01940 or HLX44_RS01940 or HLX44_RS01950 or HLX44_RS04705 or HLX44_RS04710 or HLX44_RS06945 or HLX44_RS06950 or HLX44_RS15970 or HLX44_RS16270 or HLX44_RS16275 or HLX44_RS16280 or HLX44_RS21925

16764. MNXR135312_c2
   MNXM3 + MNXM93335 → MNXM40333 + MNXM93334  (cytosol_2)
   Genes: HLX44_RS01350

16765. MNXR145439_c2
   MNXM3 + MNXM729132 → MNXM11 + MNXM732889  (cytosol_2)
   Genes: HLX44_RS19730

16766. MNXR150070_c2
   MNXM91491 + MNXM732889 → 2 MNXM1 + MNXM728294 + MNXM741254  (cytosol_2)
   Genes: HLX44_RS19730

16767. MNXR97091_c2
   MNXM4939 + MNXM3 → MNXM40333 + MNXM90509  (cytosol_2)
   Genes: HLX44_RS13780

16768. MNXR135766_c2
   MNXM2902 + MNXM3 → MNXM40333 + MNXM737416  (cytosol_2)
   Genes: HLX44_RS13780

16769. MNXR97093_c2
   MNXM4940 + MNXM3 → MNXM40333 + MNXM90512  (cytosol_2)
   Genes: HLX44_RS13780

16770. MNXR153305_c2
   MNXM90512 + MNXM1103718 → MNXM1 + MNXM11 + MNXM736327  (cytosol_2)
   Genes: HLX44_RS07475

16771. MNXR135768_c2
   MNXM3132 + MNXM3 → MNXM40333 + MNXM731669  (cytosol_2)
   Genes: HLX44_RS13780

16772. MNXR97097_c2
   MNXM3774 + MNXM3 → MNXM40333 + MNXM90510  (cytosol_2)
   Genes: HLX44_RS13780

16773. MNXR135770_c2
   MNXM4217 + MNXM3 → MNXM40333 + MNXM737491  (cytosol_2)
   Genes: HLX44_RS13780

16774. MNXR97100_c2
   MNXM3775 + MNXM3 → MNXM40333 + MNXM90511  (cytosol_2)
   Genes: HLX44_RS13780

16775. MNXR153313_c2
   MNXM1103718 + MNXM90511 → MNXM1 + MNXM11 + MNXM736321  (cytosol_2)
   Genes: HLX44_RS07475

16776. MNXR188489_c2
   H2O + MNXM3 + MNXM1104453 + MNXM274 → MNXM1 + MNXM40333 + MNXM9 + MNXM11 + MNXM1108016  (cytosol_2)
   Genes: HLX44_RS18745

16777. MNXR136176_c2
   H2O + MNXM3 + MNXM1104756 → MNXM1 + MNXM9 + MNXM11 + MNXM1104551  (cytosol_2)
   Genes: HLX44_RS06230

16778. MNXR136249_c2
   MNXM3 + MNXM7958 → MNXM40333 + MNXM6580  (cytosol_2)
   Genes: HLX44_RS13780

16779. MNXR136216_c2
   MNXM1103718 + MNXM6580 → MNXM1 + MNXM11 + MNXM8379  (cytosol_2)
   Genes: HLX44_RS07475

16780. MNXR136250_c2
   MNXM3 + MNXM7956 → MNXM40333 + MNXM6573  (cytosol_2)
   Genes: HLX44_RS13780

16781. MNXR136217_c2
   MNXM1103718 + MNXM6573 → MNXM1 + MNXM11 + MNXM8377  (cytosol_2)
   Genes: HLX44_RS07475

16782. MNXR136251_c2
   MNXM3 + MNXM7961 → MNXM40333 + MNXM6583  (cytosol_2)
   Genes: HLX44_RS13780

16783. MNXR136218_c2
   MNXM1103718 + MNXM6583 → MNXM1 + MNXM11 + MNXM8382  (cytosol_2)
   Genes: HLX44_RS07475

16784. MNXR136252_c2
   MNXM3 + MNXM7960 → MNXM40333 + MNXM6582  (cytosol_2)
   Genes: HLX44_RS13780

16785. MNXR136219_c2
   MNXM1103718 + MNXM6582 → MNXM1 + MNXM11 + MNXM8381  (cytosol_2)
   Genes: HLX44_RS07475

16786. MNXR136253_c2
   MNXM3 + MNXM7957 → MNXM40333 + MNXM6574  (cytosol_2)
   Genes: HLX44_RS13780

16787. MNXR136220_c2
   MNXM1103718 + MNXM6574 → MNXM1 + MNXM11 + MNXM8378  (cytosol_2)
   Genes: HLX44_RS07475

16788. MNXR136254_c2
   MNXM3 + MNXM7959 → MNXM40333 + MNXM6581  (cytosol_2)
   Genes: HLX44_RS13780

16789. MNXR136221_c2
   MNXM1103718 + MNXM6581 → MNXM1 + MNXM11 + MNXM8380  (cytosol_2)
   Genes: HLX44_RS07475

16790. MNXR102074_c2
   Potassium [extracellular space] + H2O [cytosol_2] + MNXM3 [cytosol_2] + MNXM27 [cytosol_2] → Sodium [extracellular space] + MNXM1 [cytosol_2] + MNXM40333 [cytosol_2] + MNXM9 [cytosol_2] + MNXM95 [cytosol_2]
   Genes: HLX44_RS07920 or HLX44_RS10430

16791. MNXR148205_c2
   MNXM3 + MNXM60 + MNXM90987 → MNXM1 + MNXM40333 + MNXM9 + MNXM732402  (cytosol_2)
   Genes: HLX44_RS14630 and HLX44_RS18790

16792. MNXR173148_c2
   MNXM3 + MNXM112 → MNXM1 + MNXM40333 + MNXM1106067  (cytosol_2)

16793. MNXR146239_c2
   MNXM3 + MNXM735688 → MNXM1 + MNXM40333 + MNXM145  (cytosol_2)
   Genes: HLX44_RS14840

16794. MNXR189850_c2_r
   MNXM145 → MNXM1104056  (cytosol_2)
   Genes: HLX44_RS11450 or HLX44_RS21490 or (HLX44_RS11450 and HLX44_RS11455)

16795. MNXR177587_c2
   MNXM3 + MNXM727945 → MNXM11 + MNXM8251  (cytosol_2)
   Genes: HLX44_RS03600 or HLX44_RS02270

16796. MNXR119575_c2
   MNXM3 + MNXM1100828 → 2 MNXM1 + MNXM728294 + MNXM1100579  (cytosol_2)
   Genes: HLX44_RS18165

16797. MNXR119576_c2
   MNXM1100579 + MNXM114455 → MNXM11 + MNXM1100527  (cytosol_2)
   Genes: HLX44_RS18000

16798. MNXR106405_c2
   MNXM3 + MNXM56896 → MNXM40333 + MNXM92861  (cytosol_2)
   Genes: HLX44_RS01260

16799. MNXR136313_c2
   24 MNXM3 + 24 MNXM1105731 + MNXM5827 → 50 MNXM1 + 24 MNXM11 + 24 MNXM728294 + MNXM8892  (cytosol_2)
   Genes: HLX44_RS10870

16800. MNXR136318_c2
   24 MNXM3 + 24 MNXM1105731 + MNXM5794 → 48 MNXM1 + 24 MNXM11 + 24 MNXM728294 + MNXM8770  (cytosol_2)
   Genes: HLX44_RS10870

16801. MNXR136317_c2
   24 MNXM3 + 24 MNXM1105731 + MNXM5797 → 48 MNXM1 + 24 MNXM11 + 24 MNXM728294 + MNXM8775  (cytosol_2)
   Genes: HLX44_RS10870

16802. MNXR136312_c2
   24 MNXM3 + 24 MNXM1105731 + MNXM5882 → 48 MNXM1 + 24 MNXM11 + 24 MNXM728294 + MNXM8987  (cytosol_2)
   Genes: HLX44_RS10870

16803. MNXR136320_c2
   24 MNXM3 + 24 MNXM1105731 + MNXM5793 → 48 MNXM1 + 24 MNXM11 + 24 MNXM728294 + MNXM8763  (cytosol_2)
   Genes: HLX44_RS10870

16804. MNXR153419_c2
   MNXM3 + MNXM732962 → MNXM1 + MNXM40333 + MNXM622  (cytosol_2)
   Genes: HLX44_RS14305

16805. MNXR136319_c2
   24 MNXM3 + 24 MNXM1105731 + MNXM5623 → 47 MNXM1 + 24 MNXM11 + 24 MNXM728294 + MNXM8310  (cytosol_2)
   Genes: HLX44_RS10870

16806. MNXR190059_c2
   MNXM3 + MNXM1102166 → MNXM1 + MNXM40333 + MNXM731882  (cytosol_2)
   Genes: HLX44_RS19475

16807. MNXR148804_c2
   MNXM3 + MNXM1104679 + MNXM1108472 → MNXM1 + MNXM40333 + MNXM9 + MNXM730303  (cytosol_2)
   Genes: HLX44_RS05440

16808. MNXR126347_c2
   MNXM3 + MNXM1104756 → MNXM332 + MNXM1104551  (cytosol_2)
   Genes: HLX44_RS06230

16809. MNXR136193_c2
   45 MNXM3 + 45 MNXM1105731 + MNXM7696 → 90 MNXM1 + 45 MNXM11 + 45 MNXM728294 + MNXM12741  (cytosol_2)
   Genes: HLX44_RS10855 and HLX44_RS10870 and HLX44_RS10860

16810. MNXR136315_c2
   24 MNXM3 + 24 MNXM1105731 + MNXM5792 → 48 MNXM1 + 24 MNXM11 + 24 MNXM728294 + MNXM8759  (cytosol_2)
   Genes: HLX44_RS10870

16811. MNXR146341_c2
   MNXM3 + MNXM741334 → H2O + MNXM286 + MNXM729079  (cytosol_2)
   Genes: HLX44_RS09840

16812. MNXR150010_c2
   H2O + MNXM729079 + MNXM163551 → MNXM741334 + MNXM731288  (cytosol_2)
   Genes: HLX44_RS00720

16813. MNXR150010_c2_r
   MNXM741334 + MNXM731288 → H2O + MNXM729079 + MNXM163551  (cytosol_2)
   Genes: HLX44_RS00720

16814. MNXR152999_c2
   MNXM741334 + MNXM1103086 → 2 MNXM1 + MNXM728294 + MNXM726339 + MNXM729076  (cytosol_2)
   Genes: HLX44_RS07960 or HLX44_RS15495

16815. MNXR145590_c2
   MNXM741334 + MNXM1106045 → H2O + MNXM729076 + MNXM738804  (cytosol_2)
   Genes: HLX44_RS08445 or HLX44_RS15495 or HLX44_RS15630 or (HLX44_RS08445 and HLX44_RS15495)

16816. MNXR146342_c2
   MNXM741334 + MNXM1103553 → H2O + MNXM729076 + MNXM344  (cytosol_2)
   Genes: HLX44_RS05430 or HLX44_RS09835 or HLX44_RS15495

16817. MNXR102044_c2
   H2O + MNXM344 → MNXM1 + MNXM9 + MNXM436  (cytosol_2)

16818. MNXR146346_c2
   MNXM741334 + MNXM1103718 → H2O + MNXM729076 + MNXM360  (cytosol_2)
   Genes: HLX44_RS05430 or HLX44_RS09835 or HLX44_RS15495

16819. MNXR110979_c2
   2 H2O + MNXM360 → MNXM1 + MNXM11 + MNXM729302 + MNXM234  (cytosol_2)

16820. MNXR102046_c2
   H2O + MNXM360 → MNXM1 + MNXM9 + MNXM411  (cytosol_2)

16821. MNXR146350_c2
   MNXM741334 + MNXM1101474 → H2O + MNXM729076 + MNXM452  (cytosol_2)
   Genes: HLX44_RS05430 or HLX44_RS09835 or HLX44_RS15495

16822. MNXR102047_c2
   H2O + MNXM452 → MNXM1 + MNXM9 + MNXM572  (cytosol_2)

16823. MNXR145906_c2
   MNXM741334 + MNXM1104555 → MNXM1 + MNXM726339 + MNXM1103458 + MNXM729079  (cytosol_2)
   Genes: HLX44_RS07960 or HLX44_RS14560

16824. MNXR152929_c2
   MNXM1094289 + MNXM418 + MNXM741334 → MNXM1 + MNXM26 + MNXM726339 + MNXM738068 + MNXM729079  (cytosol_2)
   Genes: HLX44_RS08610 or HLX44_RS10335 or HLX44_RS10330 or HLX44_RS18195

16825. MNXR146349_c2
   MNXM741334 + MNXM1103718 → H2O + MNXM360 + MNXM729079  (cytosol_2)
   Genes: HLX44_RS09840

16826. MNXR146345_c2
   MNXM741334 + MNXM1103553 → H2O + MNXM344 + MNXM729079  (cytosol_2)
   Genes: HLX44_RS09840

16827. MNXR152914_c2
   MNXM1094289 + MNXM741334 + MNXM739517 → MNXM1 + MNXM26 + MNXM726339 + MNXM123 + MNXM729079  (cytosol_2)
   Genes: HLX44_RS03490

16828. MNXR153002_c2
   MNXM741334 + MNXM1103086 → MNXM1 + MNXM728294 + MNXM726339 + MNXM729079  (cytosol_2)
   Genes: HLX44_RS07960 and HLX44_RS14560

16829. MNXR146352_c2
   MNXM741334 + MNXM1101474 → H2O + MNXM452 + MNXM729079  (cytosol_2)
   Genes: HLX44_RS09840

16830. MNXR151718_c2_r
   MNXM741334 + MNXM2245 → H2O + MNXM738804 + MNXM729079  (cytosol_2)
   Genes: HLX44_RS08445

16831. MNXR136316_c2
   24 MNXM3 + 24 MNXM1105731 + MNXM5622 → 48 MNXM1 + 24 MNXM11 + 24 MNXM728294 + MNXM8306  (cytosol_2)
   Genes: HLX44_RS10870

16832. MNXR136314_c2
   24 MNXM3 + 24 MNXM1105731 + MNXM5933 → 48 MNXM1 + 24 MNXM11 + 24 MNXM728294 + MNXM9120  (cytosol_2)
   Genes: HLX44_RS10870

16833. MNXR184496_c2
   2 MNXM3 + MNXM728243 + 2 MNXM746334 → 3 MNXM1 + 2 MNXM1103715 + 2 MNXM332 + MNXM729102  (cytosol_2)
   Genes: HLX44_RS06230

16834. MNXR95897_c2_r
   MNXM3 + MNXM1094052 → MNXM40333 + MNXM1499  (cytosol_2)
   Genes: HLX44_RS08360

16835. MNXR145801_c2
   H2O + MNXM728062 → MNXM1 + MNXM9 + MNXM2174  (cytosol_2)

16836. MNXR190107_c2_r
   MNXM1105881 → MNXM1105935  (cytosol_2)
   Genes: HLX44_RS19125 or HLX44_RS21350

16837. MNXR190107_c2
   MNXM1105935 → MNXM1105881  (cytosol_2)
   Genes: HLX44_RS19125 or HLX44_RS21350

16838. MNXR173172_c2_r
   MNXM1105881 → MNXM2138  (cytosol_2)
   Genes: HLX44_RS19125 or HLX44_RS21350

16839. MNXR173172_c2
   MNXM2138 → MNXM1105881  (cytosol_2)
   Genes: HLX44_RS19125 or HLX44_RS21350

16840. MNXR151353_c2
   H2O + MNXM729216 → MNXM1105999 + MNXM731834  (cytosol_2)
   Genes: HLX44_RS17760

16841. MNXR145799_c2
   H2O + MNXM736654 → MNXM9 + MNXM647  (cytosol_2)
   Genes: HLX44_RS11740 or HLX44_RS20545

16842. MNXR149828_c2
   MNXM1102072 + MNXM2152 → MNXM1102167 + MNXM739345  (cytosol_2)
   Genes: HLX44_RS05140 or HLX44_RS07940

16843. MNXR144570_c2
   2 MNXM1102072 + MNXM1020 + MNXM1107418 + 2 MNXM169 → 2 MNXM1103313 + 2 MNXM738804 + MNXM304 + 2 MNXM178  (cytosol_2)
   Genes: HLX44_RS16795

16844. MNXR108440_c2
   MNXM1102072 + MNXM92324 → MNXM1102167 + MNXM92449  (cytosol_2)
   Genes: HLX44_RS05960

16845. MNXR175676_c2
   MNXM1102072 + MNXM1105983 → 2 MNXM1 + MNXM1103313 + MNXM39 + MNXM738804 + MNXM1104391 + MNXM726638  (cytosol_2)
   Genes: HLX44_RS11560

16846. MNXR188982_c2
   MNXM1102072 + MNXM1903 → MNXM1 + MNXM1102167 + MNXM90440  (cytosol_2)
   Genes: HLX44_RS01270

16847. MNXR153384_c2
   MNXM1102072 + MNXM726893 → MNXM1 + MNXM1102167 + MNXM729220  (cytosol_2)
   Genes: HLX44_RS10320

16848. MNXR122271_c2
   MNXM1102072 + MNXM1103553 + MNXM36 → MNXM1 + MNXM1103313 + MNXM738804 + MNXM1100966 + MNXM8975  (cytosol_2)
   Genes: HLX44_RS16050

16849. MNXR188537_c2
   H2O + MNXM1103553 → MNXM1 + MNXM9 + MNXM1103285  (cytosol_2)
   Genes: HLX44_RS04030 or HLX44_RS07410 or HLX44_RS17000 or HLX44_RS21875 or HLX44_RS22915

16850. MNXR188543_c2
   H2O + MNXM1103553 → MNXM1 + MNXM11 + MNXM1101285  (cytosol_2)
   Genes: HLX44_RS18280

16851. MNXR162602_c2
   MNXM1103553 + MNXM1107623 → H2O + MNXM1105927 + MNXM344  (cytosol_2)
   Genes: HLX44_RS09840

16852. MNXR104074_c2
   MNXM1103553 + MNXM727502 → H2O + MNXM727218 + MNXM344  (cytosol_2)
   Genes: HLX44_RS02325 or HLX44_RS09835 or (HLX44_RS02325 and HLX44_RS09835)

16853. MNXR189537_c2
   H2O + MNXM1103553 → MNXM1 + MNXM1103590  (cytosol_2)
   Genes: HLX44_RS01285

16854. MNXR110978_c2
   3 H2O + MNXM1103553 → 2 MNXM1 + 2 MNXM9 + MNXM2470  (cytosol_2)
   Genes: HLX44_RS01285 or HLX44_RS01560

16855. MNXR108458_c2
   MNXM1103553 + MNXM92760 → MNXM1 + MNXM11 + MNXM92324  (cytosol_2)
   Genes: HLX44_RS05960

16856. MNXR135845_c2
   H2O + MNXM91047 → 2 MNXM1 + MNXM66 + MNXM900  (cytosol_2)
   Genes: HLX44_RS08870

16857. MNXR145115_c2
   H2O + MNXM734941 → MNXM1 + MNXM66 + MNXM218  (cytosol_2)
   Genes: HLX44_RS06340 or HLX44_RS11185 or HLX44_RS12030

16858. MNXR153211_c2_r
   MNXM89612 + MNXM736425 → 2 MNXM734041  (cytosol_2)

16859. MNXR153211_c2
   2 MNXM734041 → MNXM89612 + MNXM736425  (cytosol_2)

16860. MNXR144688_c2
   MNXM739669 + MNXM5258 → MNXM1137674 + MNXM7630  (cytosol_2)
   Genes: HLX44_RS19790 and HLX44_RS14005 and HLX44_RS18600

16861. MNXR195399_c2
   H2O + MNXM1137674 → 2 MNXM1 + MNXM9 + MNXM733032  (cytosol_2)
   Genes: HLX44_RS21025

16862. MNXR144688_c2_r
   MNXM1137674 + MNXM7630 → MNXM739669 + MNXM5258  (cytosol_2)
   Genes: HLX44_RS19790 and HLX44_RS14005 and HLX44_RS18600

16863. MNXR147754_c2
   H2O + MNXM738571 → MNXM1 + MNXM739620 + MNXM734333  (cytosol_2)
   Genes: HLX44_RS01810

16864. MNXR149196_c2
   MNXM738571 + MNXM93813 → MNXM732994 + MNXM62358  (cytosol_2)
   Genes: HLX44_RS03995

16865. MNXR149196_c2_r
   MNXM732994 + MNXM62358 → MNXM738571 + MNXM93813  (cytosol_2)
   Genes: HLX44_RS03995

16866. MNXR135329_c2_r
   MNXM738571 + MNXM1888 → 2 MNXM741363  (cytosol_2)
   Genes: HLX44_RS03090

16867. MNXR135329_c2
   2 MNXM741363 → MNXM738571 + MNXM1888  (cytosol_2)
   Genes: HLX44_RS03090

16868. MNXR173273_c2
   MNXM734080 → H2O + MNXM90136  (cytosol_2)
   Genes: HLX44_RS00825

16869. MNXR137836_c2
   MNXM735438 + MNXM2552 + MNXM728241 → H2O + MNXM1107418 + MNXM4766 + MNXM729105  (cytosol_2)
   Genes: HLX44_RS10380

16870. MNXR188435_c2_r
   MNXM1104774 → MNXM738783  (cytosol_2)

16871. MNXR188435_c2
   MNXM738783 → MNXM1104774  (cytosol_2)

16872. MNXR101657_c2
   MNXM738783 → MNXM1107904  (cytosol_2)

16873. MNXR101657_c2_r
   MNXM1107904 → MNXM738783  (cytosol_2)

16874. MNXR99705_c2_r
   MNXM1107192 → H2O + MNXM737340  (cytosol_2)
   Genes: HLX44_RS06295

16875. MNXR192418_c2
   H2O + MNXM397 → MNXM1 + MNXM11 + MNXM1107940  (cytosol_2)
   Genes: HLX44_RS01415 or HLX44_RS06920 or HLX44_RS17575 or HLX44_RS19565

16876. MNXR151449_c2
   H2O + MNXM1107940 → MNXM9 + MNXM730300  (cytosol_2)
   Genes: HLX44_RS01415 or HLX44_RS19565

16877. MNXR151400_c2
   MNXM730300 → MNXM734590 + MNXM728662  (cytosol_2)
   Genes: HLX44_RS18170

16878. MNXR140386_c2
   MNXM421 + MNXM728662 → H2O + MNXM722728  (cytosol_2)
   Genes: HLX44_RS18175

16879. MNXR151843_c2
   3 H2O + MNXM397 → 2 MNXM1 + 3 MNXM9 + MNXM730301  (cytosol_2)
   Genes: HLX44_RS02060 or HLX44_RS08390

16880. MNXR151401_c2
   MNXM730301 → MNXM734590 + MNXM728662  (cytosol_2)
   Genes: HLX44_RS18170

16881. MNXR189060_c2_r
   MNXM4269 → MNXM1102965  (cytosol_2)
   Genes: HLX44_RS01285

16882. MNXR102639_c2
   MNXM1334 + MNXM732923 → MNXM9 + MNXM731932  (cytosol_2)
   Genes: HLX44_RS03490 or HLX44_RS03485 or HLX44_RS10335

16883. MNXR147878_c2
   MNXM727657 + MNXM738067 → MNXM1 + MNXM124865 + MNXM1105116  (cytosol_2)
   Genes: HLX44_RS08610 or HLX44_RS10330 or HLX44_RS18195

16884. MNXR173316_c2
   MNXM727657 + MNXM2112 → MNXM1 + MNXM124865 + MNXM1105116  (cytosol_2)
   Genes: HLX44_RS08610 or HLX44_RS10330 or HLX44_RS18195

16885. MNXR150205_c2
   MNXM735438 + MNXM728241 + MNXM729654 → H2O + MNXM736417 + MNXM729105 + MNXM8946  (cytosol_2)
   Genes: HLX44_RS10380

16886. MNXR147448_c2
   MNXM735438 + MNXM730402 + MNXM728241 → H2O + MNXM729105 + MNXM6138  (cytosol_2)
   Genes: HLX44_RS10380

16887. MNXR153133_c2
   MNXM735438 + MNXM731896 → MNXM726702  (cytosol_2)
   Genes: HLX44_RS19920

16888. MNXR151415_c2
   H2O + MNXM726702 → 2 MNXM1 + MNXM39 + MNXM733877  (cytosol_2)

16889. MNXR126136_c2
   H2O + MNXM733877 → MNXM1176  (cytosol_2)
   Genes: HLX44_RS14080

16890. MNXR100679_c2
   MNXM1176 → MNXM23 + MNXM75  (cytosol_2)

16891. MNXR152601_c2
   MNXM735438 + MNXM645 → MNXM1 + MNXM730492  (cytosol_2)
   Genes: HLX44_RS14070

16892. MNXR99488_c2
   MNXM735438 + MNXM730562 + MNXM162674 → H2O + MNXM1 + MNXM1105927 + MNXM726339 + MNXM1017  (cytosol_2)
   Genes: HLX44_RS11580

16893. MNXR99490_c2
   MNXM735438 + MNXM162674 + MNXM11814 → H2O + MNXM1 + MNXM1105927 + MNXM726339 + MNXM8718  (cytosol_2)
   Genes: HLX44_RS11580

16894. MNXR99494_c2
   MNXM735438 + MNXM162674 + MNXM1949 → H2O + MNXM1 + MNXM1105927 + MNXM726339 + MNXM69  (cytosol_2)
   Genes: HLX44_RS11580

16895. MNXR99496_c2
   MNXM735438 + MNXM1630 + MNXM162674 → H2O + MNXM1 + MNXM734590 + MNXM1105927 + MNXM726339  (cytosol_2)
   Genes: HLX44_RS11580

16896. MNXR168728_c2
   H2O + MNXM735438 + MNXM289 → MNXM732620 + MNXM736417 + MNXM464  (cytosol_2)

16897. MNXR104272_c2
   H2O + MNXM735438 + MNXM300 → MNXM29 + MNXM732620 + MNXM736417  (cytosol_2)
   Genes: HLX44_RS03615 or HLX44_RS07145

16898. MNXR146729_c2
   2 H2O + MNXM735438 + MNXM1105965 → MNXM13 + MNXM732620 + MNXM738834  (cytosol_2)

16899. MNXR95769_c2
   H2O + MNXM738834 → MNXM1 + MNXM584  (cytosol_2)
   Genes: HLX44_RS06620

16900. MNXR102013_c2
   MNXM735438 + 2 MNXM9868 → 2 MNXM1 + 2 MNXM107 + 2 MNXM398  (cytosol_2)
   Genes: HLX44_RS12530

16901. MNXR106375_c2
   3 MNXM735438 + 4 MNXM1100 → 6 H2O + 2 MNXM2601  (cytosol_2)
   Genes: HLX44_RS13505

16902. MNXR144493_c2
   MNXM738702 + 2 MNXM735438 + 2 MNXM727822 → 2 H2O + MNXM1 + MNXM5 + 2 MNXM732471 + 2 MNXM1107903  (cytosol_2)
   Genes: HLX44_RS16725

16903. MNXR153135_c2
   MNXM735438 + MNXM731896 → MNXM1 + MNXM726701  (cytosol_2)
   Genes: HLX44_RS19920

16904. MNXR94988_c2
   H2O + MNXM735438 + MNXM31869 → MNXM729302 + MNXM732620 + MNXM1633  (cytosol_2)
   Genes: HLX44_RS00445 or HLX44_RS01270 or HLX44_RS02065 or HLX44_RS01945 or HLX44_RS01940 or HLX44_RS01940 or HLX44_RS01950 or HLX44_RS03615 or HLX44_RS03490 or HLX44_RS03485 or HLX44_RS02660 or HLX44_RS02730 or HLX44_RS02735 or HLX44_RS03115 or HLX44_RS03090 or HLX44_RS04715 or HLX44_RS05085 or HLX44_RS05320 or HLX44_RS04355 or HLX44_RS04540 or HLX44_RS04705 or HLX44_RS04705 or HLX44_RS04710 or HLX44_RS04710 or HLX44_RS06400 or HLX44_RS06110 or HLX44_RS05550 or HLX44_RS05895 or HLX44_RS07445 or HLX44_RS06945 or HLX44_RS06950 or HLX44_RS08935 or HLX44_RS08660 or HLX44_RS08655 or HLX44_RS08610 or HLX44_RS08420 or HLX44_RS09680 or HLX44_RS09685 or HLX44_RS09695 or HLX44_RS09720 or HLX44_RS09710 or HLX44_RS10585 or HLX44_RS10335 or HLX44_RS10215 or HLX44_RS10420 or HLX44_RS11580 or HLX44_RS11810 or HLX44_RS13630 or HLX44_RS13920 or HLX44_RS14085 or HLX44_RS14600 or HLX44_RS14470 or HLX44_RS15130 or HLX44_RS15625 or HLX44_RS16270 or HLX44_RS16270 or HLX44_RS16275 or HLX44_RS16275 or HLX44_RS16280 or HLX44_RS16310 or HLX44_RS16315 or HLX44_RS16870 or HLX44_RS16725 or HLX44_RS16790 or HLX44_RS17015 or HLX44_RS18380 or HLX44_RS18195 or HLX44_RS19465 or HLX44_RS19730 or HLX44_RS20545 or HLX44_RS21550 or HLX44_RS21890 or HLX44_RS21920 or HLX44_RS21925 or HLX44_RS21965 or HLX44_RS22855 and HLX44_RS01940 or HLX44_RS01950 or HLX44_RS01950 or HLX44_RS01950 or HLX44_RS15970 and HLX44_RS04660 and HLX44_RS08690 or HLX44_RS15015 or HLX44_RS15010 and HLX44_RS09360 and HLX44_RS11060 or HLX44_RS16585 or HLX44_RS16355 and HLX44_RS14985 and HLX44_RS15980 and HLX44_RS21205 and HLX44_RS21200 or HLX44_RS06985

16905. MNXR134324_c2
   3 MNXM735438 + 2 MNXM734792 → 3 MNXM732620 + MNXM7176  (cytosol_2)
   Genes: HLX44_RS11015 or HLX44_RS11020 or HLX44_RS11385

16906. MNXR107825_c2
   H2O + MNXM735438 + MNXM31772 → MNXM732620 + MNXM255 + MNXM1633  (cytosol_2)
   Genes: HLX44_RS00445 or HLX44_RS01270 or HLX44_RS02065 or HLX44_RS01945 or HLX44_RS01940 or HLX44_RS01940 or HLX44_RS01950 or HLX44_RS03615 or HLX44_RS03490 or HLX44_RS03485 or HLX44_RS02660 or HLX44_RS02730 or HLX44_RS02735 or HLX44_RS03115 or HLX44_RS03090 or HLX44_RS04715 or HLX44_RS05085 or HLX44_RS05320 or HLX44_RS04355 or HLX44_RS04540 or HLX44_RS04705 or HLX44_RS04705 or HLX44_RS04710 or HLX44_RS04710 or HLX44_RS06400 or HLX44_RS06110 or HLX44_RS05550 or HLX44_RS05895 or HLX44_RS07445 or HLX44_RS06945 or HLX44_RS06950 or HLX44_RS08935 or HLX44_RS08660 or HLX44_RS08655 or HLX44_RS08610 or HLX44_RS08420 or HLX44_RS09680 or HLX44_RS09685 or HLX44_RS09695 or HLX44_RS09720 or HLX44_RS09710 or HLX44_RS10585 or HLX44_RS10335 or HLX44_RS10215 or HLX44_RS10420 or HLX44_RS11580 or HLX44_RS11810 or HLX44_RS13630 or HLX44_RS13920 or HLX44_RS14085 or HLX44_RS14600 or HLX44_RS14470 or HLX44_RS15130 or HLX44_RS15625 or HLX44_RS16270 or HLX44_RS16270 or HLX44_RS16275 or HLX44_RS16275 or HLX44_RS16280 or HLX44_RS16310 or HLX44_RS16315 or HLX44_RS16870 or HLX44_RS16725 or HLX44_RS16790 or HLX44_RS17015 or HLX44_RS18380 or HLX44_RS18195 or HLX44_RS19465 or HLX44_RS19730 or HLX44_RS20545 or HLX44_RS21550 or HLX44_RS21890 or HLX44_RS21920 or HLX44_RS21925 or HLX44_RS21965 or HLX44_RS22855 and HLX44_RS01940 or HLX44_RS01950 or HLX44_RS01950 or HLX44_RS01950 or HLX44_RS15970 and HLX44_RS04660 and HLX44_RS08690 or HLX44_RS15015 or HLX44_RS15010 and HLX44_RS09360 and HLX44_RS11060 or HLX44_RS16585 or HLX44_RS16355 and HLX44_RS14985 and HLX44_RS15980 and HLX44_RS21205 and HLX44_RS21200 or HLX44_RS06985

16907. MNXR152650_c2
   MNXM735438 + MNXM1064 → MNXM1 + MNXM728369  (cytosol_2)
   Genes: HLX44_RS19920

16908. MNXR101554_c2
   H2O + MNXM735438 + MNXM733449 → MNXM729302 + MNXM732620 + MNXM5416  (cytosol_2)
   Genes: HLX44_RS00445 or HLX44_RS01270 or HLX44_RS02065 or HLX44_RS01945 or HLX44_RS01940 or HLX44_RS01940 or HLX44_RS01950 or HLX44_RS03615 or HLX44_RS03490 or HLX44_RS03485 or HLX44_RS02660 or HLX44_RS02730 or HLX44_RS02735 or HLX44_RS03115 or HLX44_RS03090 or HLX44_RS04715 or HLX44_RS05085 or HLX44_RS05320 or HLX44_RS04355 or HLX44_RS04540 or HLX44_RS04705 or HLX44_RS04705 or HLX44_RS04710 or HLX44_RS04710 or HLX44_RS06400 or HLX44_RS06110 or HLX44_RS05550 or HLX44_RS05895 or HLX44_RS07445 or HLX44_RS06945 or HLX44_RS06950 or HLX44_RS08935 or HLX44_RS08660 or HLX44_RS08655 or HLX44_RS08610 or HLX44_RS08420 or HLX44_RS09680 or HLX44_RS09685 or HLX44_RS09695 or HLX44_RS09720 or HLX44_RS09710 or HLX44_RS10585 or HLX44_RS10335 or HLX44_RS10215 or HLX44_RS10420 or HLX44_RS11580 or HLX44_RS11810 or HLX44_RS13630 or HLX44_RS13920 or HLX44_RS14085 or HLX44_RS14600 or HLX44_RS14470 or HLX44_RS15130 or HLX44_RS15625 or HLX44_RS16270 or HLX44_RS16270 or HLX44_RS16275 or HLX44_RS16275 or HLX44_RS16280 or HLX44_RS16310 or HLX44_RS16315 or HLX44_RS16870 or HLX44_RS16725 or HLX44_RS16790 or HLX44_RS17015 or HLX44_RS18380 or HLX44_RS18195 or HLX44_RS19465 or HLX44_RS19730 or HLX44_RS20545 or HLX44_RS21550 or HLX44_RS21890 or HLX44_RS21920 or HLX44_RS21925 or HLX44_RS21965 or HLX44_RS22855 and HLX44_RS01940 or HLX44_RS01950 or HLX44_RS01950 or HLX44_RS01950 or HLX44_RS15970 and HLX44_RS04660 and HLX44_RS08690 or HLX44_RS15015 or HLX44_RS15010 and HLX44_RS09360 and HLX44_RS11060 or HLX44_RS16585 or HLX44_RS16355 and HLX44_RS14985 and HLX44_RS15980 and HLX44_RS21205 and HLX44_RS21200 or HLX44_RS06985

16909. MNXR94931_c2
   H2O + MNXM735438 + MNXM3848 → MNXM729302 + MNXM732620 + MNXM4183  (cytosol_2)
   Genes: HLX44_RS00445 or HLX44_RS01270 or HLX44_RS02065 or HLX44_RS01945 or HLX44_RS01940 or HLX44_RS01940 or HLX44_RS01950 or HLX44_RS03615 or HLX44_RS03490 or HLX44_RS03485 or HLX44_RS02660 or HLX44_RS02730 or HLX44_RS02735 or HLX44_RS03115 or HLX44_RS03090 or HLX44_RS04715 or HLX44_RS05085 or HLX44_RS05320 or HLX44_RS04355 or HLX44_RS04540 or HLX44_RS04705 or HLX44_RS04705 or HLX44_RS04710 or HLX44_RS04710 or HLX44_RS06400 or HLX44_RS06110 or HLX44_RS05550 or HLX44_RS05895 or HLX44_RS07445 or HLX44_RS06945 or HLX44_RS06950 or HLX44_RS08935 or HLX44_RS08660 or HLX44_RS08655 or HLX44_RS08610 or HLX44_RS08420 or HLX44_RS09680 or HLX44_RS09685 or HLX44_RS09695 or HLX44_RS09720 or HLX44_RS09710 or HLX44_RS10585 or HLX44_RS10335 or HLX44_RS10215 or HLX44_RS10420 or HLX44_RS11580 or HLX44_RS11810 or HLX44_RS13630 or HLX44_RS13920 or HLX44_RS14085 or HLX44_RS14600 or HLX44_RS14470 or HLX44_RS15130 or HLX44_RS15625 or HLX44_RS16270 or HLX44_RS16270 or HLX44_RS16275 or HLX44_RS16275 or HLX44_RS16280 or HLX44_RS16310 or HLX44_RS16315 or HLX44_RS16870 or HLX44_RS16725 or HLX44_RS16790 or HLX44_RS17015 or HLX44_RS18380 or HLX44_RS18195 or HLX44_RS19465 or HLX44_RS19730 or HLX44_RS20545 or HLX44_RS21550 or HLX44_RS21890 or HLX44_RS21920 or HLX44_RS21925 or HLX44_RS21965 or HLX44_RS22855 and HLX44_RS01940 or HLX44_RS01950 or HLX44_RS01950 or HLX44_RS01950 or HLX44_RS15970 and HLX44_RS04660 and HLX44_RS08690 or HLX44_RS15015 or HLX44_RS15010 and HLX44_RS09360 and HLX44_RS11060 or HLX44_RS16585 or HLX44_RS16355 and HLX44_RS14985 and HLX44_RS15980 and HLX44_RS21205 and HLX44_RS21200 or HLX44_RS06985

16910. MNXR101405_c2
   H2O + MNXM735438 + MNXM734923 → MNXM729302 + MNXM732620 + MNXM730543  (cytosol_2)
   Genes: HLX44_RS00445 or HLX44_RS01270 or HLX44_RS02065 or HLX44_RS01945 or HLX44_RS01940 or HLX44_RS01940 or HLX44_RS01950 or HLX44_RS03615 or HLX44_RS03490 or HLX44_RS03485 or HLX44_RS02660 or HLX44_RS02730 or HLX44_RS02735 or HLX44_RS03115 or HLX44_RS03090 or HLX44_RS04715 or HLX44_RS05085 or HLX44_RS05320 or HLX44_RS04355 or HLX44_RS04540 or HLX44_RS04705 or HLX44_RS04705 or HLX44_RS04710 or HLX44_RS04710 or HLX44_RS06400 or HLX44_RS06110 or HLX44_RS05550 or HLX44_RS05895 or HLX44_RS07445 or HLX44_RS06945 or HLX44_RS06950 or HLX44_RS08935 or HLX44_RS08660 or HLX44_RS08655 or HLX44_RS08610 or HLX44_RS08420 or HLX44_RS09680 or HLX44_RS09685 or HLX44_RS09695 or HLX44_RS09720 or HLX44_RS09710 or HLX44_RS10585 or HLX44_RS10335 or HLX44_RS10215 or HLX44_RS10420 or HLX44_RS11580 or HLX44_RS11810 or HLX44_RS13630 or HLX44_RS13920 or HLX44_RS14085 or HLX44_RS14600 or HLX44_RS14470 or HLX44_RS15130 or HLX44_RS15625 or HLX44_RS16270 or HLX44_RS16270 or HLX44_RS16275 or HLX44_RS16275 or HLX44_RS16280 or HLX44_RS16310 or HLX44_RS16315 or HLX44_RS16870 or HLX44_RS16725 or HLX44_RS16790 or HLX44_RS17015 or HLX44_RS18380 or HLX44_RS18195 or HLX44_RS19465 or HLX44_RS19730 or HLX44_RS20545 or HLX44_RS21550 or HLX44_RS21890 or HLX44_RS21920 or HLX44_RS21925 or HLX44_RS21965 or HLX44_RS22855 and HLX44_RS01940 or HLX44_RS01950 or HLX44_RS01950 or HLX44_RS01950 or HLX44_RS15970 and HLX44_RS04660 and HLX44_RS08690 or HLX44_RS15015 or HLX44_RS15010 and HLX44_RS09360 and HLX44_RS11060 or HLX44_RS16585 or HLX44_RS16355 and HLX44_RS14985 and HLX44_RS15980 and HLX44_RS21205 and HLX44_RS21200 or HLX44_RS06985